MYb375 (Mvgnu/glyclact): Transport, ABC system
Organism: an organism or community that the file does not name
17 reactions and 40 genes.
The model file names no subsystems; reactions are grouped by the subsystem or pathway that their identifiers have in BiGG, VMH, KEGG or MetaCyc, so a group may be only a fragment of its pathway.

- 4-Aminobutanoate [periplasm] + ATP [cytosol] + H2O [cytosol] → 4-Aminobutanoate [cytosol] + ADP [cytosol] + H+ [cytosol] + Phosphate [cytosol]. GABA transport via ABC system  periplasm, encoded by NOEGBLFC_03798 and NOEGBLFC_03799.
- 5-Aminopentanoate [periplasm] + ATP [cytosol] + H2O [cytosol] → 5-Aminopentanoate [cytosol] + ADP [cytosol] + H+ [cytosol] + Phosphate [cytosol]. D amino valeric acid transport via ABC system  periplasm, encoded by NOEGBLFC_02713 and NOEGBLFC_02715 and NOEGBLFC_02716 and NOEGBLFC_02717.
- L-alanine-L-glutamate [periplasm] + ATP [cytosol] + H2O [cytosol] → L-alanine-L-glutamate [cytosol] + ADP [cytosol] + H+ [cytosol] + Phosphate [cytosol]. L Alaninylglutamate  LalaLglu  transport via ABC system  periplasm, encoded by (NOEGBLFC_00708 and NOEGBLFC_01826 and NOEGBLFC_01827 and NOEGBLFC_03178) or (NOEGBLFC_00708 and NOEGBLFC_00710 and NOEGBLFC_01826 and NOEGBLFC_01827 and NOEGBLFC_03178).
- ATP [cytosol] + Beta Alaninamide [periplasm] + H2O [cytosol] → ADP [cytosol] + Beta Alaninamide [cytosol] + H+ [cytosol] + Phosphate [cytosol]. Beta alanyl L alanine transport via ABC system  periplasm, encoded by (NOEGBLFC_00708 and NOEGBLFC_01826 and NOEGBLFC_01827 and NOEGBLFC_03178) or (NOEGBLFC_00708 and NOEGBLFC_00710 and NOEGBLFC_01826 and NOEGBLFC_01827 and NOEGBLFC_03178).
- ATP [cytosol] + L-Carnosine [periplasm] + H2O [cytosol] → ADP [cytosol] + L-Carnosine [cytosol] + H+ [cytosol] + Phosphate [cytosol]. Carnosine transport via ABC system  periplasm, encoded by (NOEGBLFC_00708 and NOEGBLFC_01826 and NOEGBLFC_01827 and NOEGBLFC_03178) or (NOEGBLFC_00708 and NOEGBLFC_00710 and NOEGBLFC_01826 and NOEGBLFC_01827 and NOEGBLFC_03178).
- ATP [cytosol] + Choline sulfate [periplasm] + H2O [cytosol] → ADP [cytosol] + Choline sulfate [cytosol] + H+ [cytosol] + Phosphate [cytosol]. Choline sulfate ABC transporter, encoded by (NOEGBLFC_03136 and NOEGBLFC_03137 and NOEGBLFC_03138) or (NOEGBLFC_03136 and NOEGBLFC_03138 and NOEGBLFC_03139). MetaNetX MNXR96706.
- ATP [cytosol] + H2O [cytosol] + D-Lysine [periplasm] → ADP [cytosol] + H+ [cytosol] + D-Lysine [cytosol] + Phosphate [cytosol]. D lysine transport via ABC system  periplasm, encoded by NOEGBLFC_01779 or NOEGBLFC_03946 or (NOEGBLFC_01777 and NOEGBLFC_02295).
- ATP [cytosol] + Dimethyl sulfone [periplasm] + H2O [cytosol] → ADP [cytosol] + Dimethyl sulfone [cytosol] + H+ [cytosol] + Phosphate [cytosol]. Dimethyl sulfone transport via ABC system  periplasm, encoded by NOEGBLFC_03349 or (NOEGBLFC_00865 and NOEGBLFC_00866 and NOEGBLFC_03458).
- ATP [cytosol] + H2O [cytosol] + D-Ornithine [periplasm] → ADP [cytosol] + H+ [cytosol] + D-Ornithine [cytosol] + Phosphate [cytosol]. D Ornithine transport via ABC system  periplasm, encoded by NOEGBLFC_01777 and NOEGBLFC_02295.
- ATP [cytosol] + Glycylglycine [periplasm] + H2O [cytosol] → ADP [cytosol] + Glycylglycine [cytosol] + H+ [cytosol] + Phosphate [cytosol]. L Glycinilglycine  Gly Gly  transport via ABC system  periplasm, encoded by (NOEGBLFC_00708 and NOEGBLFC_01826 and NOEGBLFC_01827 and NOEGBLFC_03178) or (NOEGBLFC_00708 and NOEGBLFC_00710 and NOEGBLFC_01826 and NOEGBLFC_01827 and NOEGBLFC_03178).
- ATP [cytosol] + H2O [cytosol] + Leucylleucine [periplasm] → ADP [cytosol] + H+ [cytosol] + Leucylleucine [cytosol] + Phosphate [cytosol]. L leucylleucine  leuleu  transport via ABC system  periplasm, encoded by (NOEGBLFC_00708 and NOEGBLFC_01826 and NOEGBLFC_01827 and NOEGBLFC_03178) or (NOEGBLFC_00708 and NOEGBLFC_00710 and NOEGBLFC_01826 and NOEGBLFC_01827 and NOEGBLFC_03178).
- ATP [cytosol] + H2O [cytosol] + Phenylacetaldehyde [periplasm] → ADP [cytosol] + H+ [cytosol] + Phenylacetaldehyde [cytosol] + Phosphate [cytosol]. Phenylacetaldehyde transport via ABC system  periplasm, encoded by NOEGBLFC_01920.
- ATP [cytosol] + H2O [cytosol] + Phenethylamine [periplasm] → ADP [cytosol] + H+ [cytosol] + Phenethylamine [cytosol] + Phosphate [cytosol]. Phenyl ethylamine transport via ABC system  periplasm, encoded by NOEGBLFC_01920.
- ATP [cytosol] + H2O [cytosol] + Diphosphate [periplasm] → ADP [cytosol] + H+ [cytosol] + Phosphate [cytosol] + Diphosphate [cytosol]. Phosphate transport via ABC system  uptake  periplasm, encoded by NOEGBLFC_01862 and NOEGBLFC_04355 and NOEGBLFC_04356 and NOEGBLFC_04357.
- ATP [cytosol] + H2O [cytosol] + Siroheme [periplasm] → ADP [cytosol] + H+ [cytosol] + Phosphate [cytosol] + Siroheme [cytosol]. Siroheme transport via ABC system  periplasm to cytosol, encoded by NOEGBLFC_03037 and NOEGBLFC_03038 and NOEGBLFC_03039.
- ATP [cytosol] + H2O [cytosol] + Urea [periplasm] → ADP [cytosol] + H+ [cytosol] + Phosphate [cytosol] + Urea [cytosol]. Urea transport via ABC system (periplasm), encoded by (NOEGBLFC_00683 and NOEGBLFC_01642 and NOEGBLFC_01644 and NOEGBLFC_01645) or (NOEGBLFC_02583 and NOEGBLFC_02584 and NOEGBLFC_02585 and NOEGBLFC_02586 and NOEGBLFC_02587). Rhea 32803, 32804; MetaNetX MNXR105155.
- ATP [cytosol] + H2O [cytosol] + Pentanesulfonate [periplasm] → ADP [cytosol] + H+ [cytosol] + Pentanesulfonate [cytosol] + Phosphate [cytosol]. Pentanesulfonate transport via ABC system  periplasm, encoded by NOEGBLFC_03349 or (NOEGBLFC_00865 and NOEGBLFC_00866 and NOEGBLFC_03458). MetaNetX MNXR105297.

Genes: NOEGBLFC_03798, NOEGBLFC_03799, NOEGBLFC_02713, NOEGBLFC_02715, NOEGBLFC_02716, NOEGBLFC_02717, NOEGBLFC_00708, NOEGBLFC_01826, NOEGBLFC_01827, NOEGBLFC_03178, NOEGBLFC_00710, NOEGBLFC_03136, NOEGBLFC_03137, NOEGBLFC_03138, NOEGBLFC_03139, NOEGBLFC_01779, NOEGBLFC_03946, NOEGBLFC_01777, NOEGBLFC_02295, NOEGBLFC_03349, NOEGBLFC_00865, NOEGBLFC_00866, NOEGBLFC_03458, NOEGBLFC_01920, NOEGBLFC_01862, NOEGBLFC_04355, NOEGBLFC_04356, NOEGBLFC_04357, NOEGBLFC_03037, NOEGBLFC_03038, NOEGBLFC_03039, NOEGBLFC_00683, NOEGBLFC_01642, NOEGBLFC_01644, NOEGBLFC_01645, NOEGBLFC_02583, NOEGBLFC_02584, NOEGBLFC_02585, NOEGBLFC_02586, NOEGBLFC_02587